AGORA2 Escherichia coli TA206: Citric acid cycle
Organism: Escherichia coli TA206
25 reactions and 42 genes.

1. aconitase (half-reaction A, Citrate hydro-lyase) (ACONTa), EC 4.2.1.3
   Citrate ⇌ cis-Aconitate + Water  (cytosol)
   Genes: ECKG_RS00585 or (ECKG_RS18055 and ECKG_RS18055)

2. aconitase (half-reaction B, Isocitrate hydro-lyase) (ACONTb), EC 4.2.1.3
   cis-Aconitate + Water ⇌ Isocitrate  (cytosol)
   Genes: ECKG_RS00585 or (ECKG_RS18055 and ECKG_RS18055)

3. isocitrate dehydrogenase NAD irreversible (ICDHxi)
   Isocitrate + Nicotinamide adenine dinucleotide → 2-Oxoglutarate + Carbon dioxide + Nicotinamide adenine dinucleotide - reduced  (cytosol)

4. 2-oxoglutarate dehydrogenase (r0163c), EC 1.2.4.2
   2-Oxoglutarate + proton + Thiamine diphosphate → 3-Carboxy-1-hydroxypropyl-ThPP + Carbon dioxide  (cytosol)
   Genes: 656440.3.4614_11.peg or 656440.3.4615_12.peg or 656440.3.4616_13.peg or 656440.3.5185_13.peg or 656440.3.577_11.peg or 656440.3.578_12.peg

5. 3-Carboxy-1-hydroxypropyl-ThPP:lipoamide (3CARLPDH), EC 1.2.4.2
   3-Carboxy-1-hydroxypropyl-ThPP + lipoamide ⇌ S-Succinyldihydrolipoamide + Thiamine diphosphate  (cytosol)
   Genes: 656440.3.4614_11.peg or 656440.3.4615_12.peg or 656440.3.4616_13.peg or 656440.3.5185_13.peg or 656440.3.577_11.peg or 656440.3.578_12.peg

6. Isocitrate Dehydrogenase (NADP) (ICDHy), EC 1.1.1.42
   Isocitrate + Nicotinamide adenine dinucleotide phosphate → 2-Oxoglutarate + Carbon dioxide + Nicotinamide adenine dinucleotide phosphate - reduced  (cytosol)
   Genes: 656440.3.1053_7.peg

7. Isocitrate lyase (ICL), EC 4.1.3.1
   Isocitrate → glyoxylate + Succinate  (cytosol)
   Genes: 656440.3.4565_41.peg

8. succinate dehydrogenase (SUCD1i)
   Flavin adenine dinucleotide oxidized + Succinate → Flavin adenine dinucleotide reduced + Fumarate  (cytosol)

9. fumarate reductase (FRD2), EC 1.3.99.1
   Fumarate + Menaquinol 8 → Menaquinone 8 + Succinate  (cytosol)
   Genes: 656440.3.4730_26.peg or 656440.3.4731_24.peg or 656440.3.4732_23.peg or 656440.3.4733_22.peg or 656440.3.574_22.peg

10. Malate dehydrogenase (menaquinone 8 as acceptor) (MDH3), EC 1.1.5.4
   L-malate + Menaquinone 8 → Menaquinol 8 + Oxaloacetate  (cytosol)
   Genes: 656440.3.2198_40.peg

11. Malate Dehydrogenase (MDH), EC 1.1.1.299, 1.1.1.37
   L-malate + Nicotinamide adenine dinucleotide ⇌ proton + Nicotinamide adenine dinucleotide - reduced + Oxaloacetate  (cytosol)
   Genes: 656440.3.3240_38.peg or 656440.3.3465_38.peg or 656440.3.4620_38.peg or 656440.3.656_38.peg

12. Oxaloacetate synthase, reversible (OAASr), EC 2.3.3.1, 2.3.3.3, 4.1.3.7
   Citrate + Coenzyme A + proton ⇌ Acetyl-CoA + Water + Oxaloacetate  (cytosol)
   Genes: 656440.3.571.peg

13. phosphoenolpyruvate carboxykinase (PPCK), EC 4.1.1.49
   ATP + Oxaloacetate → ADP + Carbon dioxide + Phosphoenolpyruvate  (cytosol)

14. succinate dehydrogenase (irreversible) (menaquinone8) (SUCDimq)
   Menaquinone 8 + Succinate → Fumarate + Menaquinol 8  (cytosol)
   Genes: 656440.3.573_29.peg

15. fumarate reductase (FRD3), EC 1.3.99.1
   2-Demethylmenaquinol 8 + Fumarate → 2-Demethylmenaquinone 8 + Succinate  (cytosol)
   Genes: 656440.3.4730_26.peg or 656440.3.4731_24.peg or 656440.3.4732_23.peg or 656440.3.4733_22.peg or 656440.3.574_22.peg

16. succinate dehydrogenase (irreversible) (SUCDi), EC 1.3.5.2
   Ubiquinone-8 + Succinate → Fumarate + Ubiquinol-8  (cytosol)
   Genes: 656440.3.573_29.peg

17. fumarate reductase (FRD7), EC 1.3.99.1
   Fumarate + Ubiquinol-8 → Ubiquinone-8 + Succinate  (cytosol)

18. succinyl-CoA synthetase (ADP-forming) (SUCOAS), EC 6.2.1.5
   ATP + Coenzyme A + Succinate ⇌ ADP + hydrogenphosphate + Succinyl-CoA  (cytosol)
   Genes: 656440.3.4617_21.peg or 656440.3.4618_20.peg or 656440.3.579_21.peg or 656440.3.580_20.peg

19. succinyl-CoA:enzyme N6-(dihydrolipoyl)lysine S-succinyltransferase, irreversible (r0556ci)
   dihydrolipoamide + Succinyl-CoA → S-Succinyldihydrolipoamide + Coenzyme A  (cytosol)
   Genes: 656440.3.4614_11.peg or 656440.3.4615_12.peg or 656440.3.4616_13.peg or 656440.3.5185_13.peg or 656440.3.577_11.peg or 656440.3.578_12.peg

20. Fumarase (FUM), EC 4.2.1.2
   Fumarate + Water ⇌ L-malate  (cytosol)
   Genes: 656440.3.1449_36.peg or 656440.3.1450_34.peg or 656440.3.4694_34.peg or 656440.3.4715_36.peg

21. (S)-Malate:FAD oxidoreductase, irreversible (MALFADOi)
   Flavin adenine dinucleotide oxidized + L-malate → Flavin adenine dinucleotide reduced + Oxaloacetate  (cytosol)
   Genes: ECKG_RS13825

22. Malate dehydrogenase (ubiquinone 8 as acceptor) (MDH2), EC 1.1.5.4
   L-malate + Ubiquinone-8 → Oxaloacetate + Ubiquinol-8  (cytosol)
   Genes: 656440.3.2198_40.peg

23. malic enzyme (NAD) (ME1), EC 1.1.1.38
   L-malate + Nicotinamide adenine dinucleotide → Carbon dioxide + Nicotinamide adenine dinucleotide - reduced + Pyruvate  (cytosol)
   Genes: ECKG_RS17380

24. Citrate Lyase (CITL), EC 4.1.3.6
   Citrate → Acetate + Oxaloacetate  (cytosol)
   Genes: ECKG_RS21115 or ECKG_RS21120 or ECKG_RS21110

25. succinate dehyrdogenase (SUCD4), EC 1.3.99.1
   Flavin adenine dinucleotide reduced + Ubiquinone-8 ⇌ Flavin adenine dinucleotide oxidized + Ubiquinol-8  (cytosol)
   Genes: ((ECKG_RS20680 or ECKG_RS02350 or ECKG_RS02610) and (ECKG_RS20675 or ECKG_RS02615)) or ECKG_RS20690 or ECKG_RS20685

Genes: 656440.3.4614_11.peg, 656440.3.4615_12.peg, 656440.3.4616_13.peg, 656440.3.5185_13.peg, 656440.3.577_11.peg, 656440.3.578_12.peg, ECKG_RS00585, ECKG_RS18055, ECKG_RS21115, ECKG_RS21120, ECKG_RS21110, 656440.3.4730_26.peg, 656440.3.4731_24.peg, 656440.3.4732_23.peg, 656440.3.4733_22.peg, 656440.3.574_22.peg, 656440.3.1449_36.peg, 656440.3.1450_34.peg, 656440.3.4694_34.peg, 656440.3.4715_36.peg, 656440.3.1053_7.peg, 656440.3.4565_41.peg, ECKG_RS13825, 656440.3.3240_38.peg, 656440.3.3465_38.peg, 656440.3.4620_38.peg, 656440.3.656_38.peg, 656440.3.2198_40.peg, ECKG_RS17380, 656440.3.571.peg, ECKG_RS20680, ECKG_RS02350, ECKG_RS02610, ECKG_RS20675, ECKG_RS02615, ECKG_RS20690, ECKG_RS20685, 656440.3.573_29.peg, 656440.3.4617_21.peg, 656440.3.4618_20.peg, 656440.3.579_21.peg, 656440.3.580_20.peg